Biosynthesis of nucleotide sugars - Halorhodospira halophila
KEGG pathway hha01250
Organism: Halorhodospira halophila (Prokaryotes > Bacteria > other Gammaproteobacteria > Halorhodospira)
The steps and any description are KEGG's general ones. This genome's genes are matched to them by orthology.
Class: Pathway map

UDP-MurNAc biosynthesis, Fru-6P => UDP-MurNAc (module M00995, complete in this genome)
Step 1: D-Fructose 6-phosphate => D-Glucosamine 6-phosphate. L-Glutamine + D-Fructose 6-phosphate <=> L-Glutamate + D-Glucosamine 6-phosphate (R00768, EC 2.6.1.16). Catalysed by glutamine---fructose-6-phosphate transaminase (isomerizing): Hhal_2426.
Step 2: D-Glucosamine 6-phosphate => alpha-D-Glucosamine 1-phosphate. alpha-D-Glucosamine 1-phosphate <=> D-Glucosamine 6-phosphate (R02060, EC 5.4.2.10). Catalysed by phosphoglucosamine mutase: Hhal_1768.
Step 3: alpha-D-Glucosamine 1-phosphate => N-Acetyl-alpha-D-glucosamine 1-phosphate. Acetyl-CoA + alpha-D-Glucosamine 1-phosphate <=> CoA + N-Acetyl-alpha-D-glucosamine 1-phosphate (R05332, EC 2.3.1.157). Catalysed by bifunctional UDP-N-acetylglucosamine pyrophosphorylase / glucosamine-1-phosphate N-acetyltransferase: Hhal_2428.
Step 4: N-Acetyl-alpha-D-glucosamine 1-phosphate => UDP-N-acetyl-alpha-D-glucosamine. UTP + N-Acetyl-alpha-D-glucosamine 1-phosphate <=> Diphosphate + UDP-N-acetyl-alpha-D-glucosamine (R00416, EC 2.7.7.23). Catalysed by bifunctional UDP-N-acetylglucosamine pyrophosphorylase / glucosamine-1-phosphate N-acetyltransferase: Hhal_2428.
Step 5: UDP-N-acetyl-alpha-D-glucosamine => UDP-N-acetyl-3-(1-carboxyvinyl)-D-glucosamine. Phosphoenolpyruvate + UDP-N-acetyl-alpha-D-glucosamine <=> UDP-N-acetyl-3-(1-carboxyvinyl)-D-glucosamine + Orthophosphate (R00660, EC 2.5.1.7). Catalysed by UDP-N-acetylglucosamine 1-carboxyvinyltransferase: Hhal_0760, Hhal_2114.
Step 6: UDP-N-acetyl-3-(1-carboxyvinyl)-D-glucosamine => UDP-N-acetylmuramate. UDP-N-acetylmuramate + NAD+ <=> UDP-N-acetyl-3-(1-carboxyvinyl)-D-glucosamine + NADH + H+ (R03191, EC 1.3.1.98). Catalysed by UDP-N-acetylmuramate dehydrogenase: Hhal_0761, Hhal_2089. Alternatively: UDP-N-acetylmuramate + NADP+ <=> UDP-N-acetyl-3-(1-carboxyvinyl)-D-glucosamine + NADPH + H+ (R03192, EC 1.3.1.98). Catalysed by UDP-N-acetylmuramate dehydrogenase: Hhal_0761, Hhal_2089.

CMP-KDO biosynthesis, ribulose-5P => CMP-KDO (module M00063, complete in this genome)
Step 1: D-Ribulose 5-phosphate => D-Arabinose 5-phosphate. D-Arabinose 5-phosphate <=> D-Ribulose 5-phosphate (R01530, EC 5.3.1.13). Catalysed by arabinose-5-phosphate isomerase: Hhal_2121.
Step 2: D-Arabinose 5-phosphate => 3-Deoxy-D-manno-octulosonate 8-phosphate. 3-Deoxy-D-manno-octulosonate 8-phosphate + Orthophosphate <=> Phosphoenolpyruvate + D-Arabinose 5-phosphate + H2O (R03254, EC 2.5.1.55). Catalysed by 2-dehydro-3-deoxyphosphooctonate aldolase (KDO 8-P synthase): Hhal_1438.
Step 3: 3-Deoxy-D-manno-octulosonate 8-phosphate => 3-Deoxy-D-manno-octulosonate. 3-Deoxy-D-manno-octulosonate 8-phosphate + H2O <=> 3-Deoxy-D-manno-octulosonate + Orthophosphate (R03350, EC 3.1.3.45). Catalysed by 3-deoxy-D-manno-octulosonate 8-phosphate phosphatase (KDO 8-P phosphatase): Hhal_2122.
Step 4: 3-Deoxy-D-manno-octulosonate => CMP-3-deoxy-D-manno-octulosonate. CTP + 3-Deoxy-D-manno-octulosonate <=> Diphosphate + CMP-3-deoxy-D-manno-octulosonate (R03351, EC 2.7.7.38). Catalysed by 3-deoxy-manno-octulosonate cytidylyltransferase (CMP-KDO synthetase): Hhal_1244.

UDP-MurNAc biosynthesis, anhMurNAc => UDP-MurNAc (module M00996, complete in this genome)
Step 1: 1,6-Anhydro-N-acetyl-beta-muramate => N-Acetylmuramic acid 6-phosphate. ATP + 1,6-Anhydro-N-acetyl-beta-muramate + H2O <=> ADP + N-Acetylmuramic acid 6-phosphate (R12755, EC 2.7.1.170). Catalysed by anhydro-N-acetylmuramic acid kinase: Hhal_0878.
Step 2: N-Acetylmuramic acid 6-phosphate => N-Acetylmuramate. N-Acetylmuramic acid 6-phosphate + H2O <=> N-Acetylmuramate + Orthophosphate (R11785, EC 3.1.3.105). Catalysed by N-acetyl-D-muramate 6-phosphate phosphatase: Hhal_0576.
Step 3: N-Acetylmuramate => N-Acetylmuramic acid alpha-1-phosphate. N-Acetylmuramate + ATP <=> N-Acetylmuramic acid alpha-1-phosphate + ADP (R11024, EC 2.7.1.221). Catalysed by N-acetylmuramate 1-kinase: Hhal_1019.
Step 4: N-Acetylmuramic acid alpha-1-phosphate => UDP-N-acetylmuramate. N-Acetylmuramic acid alpha-1-phosphate + UTP <=> UDP-N-acetylmuramate + Diphosphate (R11025, EC 2.7.7.99). Catalysed by N-acetyl-alpha-D-muramate 1-phosphate uridylyltransferase: Hhal_1018.

UDP-Glc biosynthesis, Glc => UDP-Glc (module M00549, complete in this genome)
Step 1: alpha-D-Glucose => alpha-D-Glucose 6-phosphate. ATP + alpha-D-Glucose <=> ADP + alpha-D-Glucose 6-phosphate (R01786, EC 2.7.1.2). Catalysed by glucokinase: Hhal_1119.
Step 2: alpha-D-Glucose 6-phosphate => D-Glucose 1-phosphate. D-Glucose 1-phosphate <=> alpha-D-Glucose 6-phosphate (R00959, EC 5.4.2.2). Catalysed by phosphomannomutase / phosphoglucomutase: Hhal_2297.
Step 3: D-Glucose 1-phosphate => UDP-glucose. UTP + D-Glucose 1-phosphate <=> Diphosphate + UDP-glucose (R00289, EC 2.7.7.9). Catalysed by UTP--glucose-1-phosphate uridylyltransferase: Hhal_2195.

GDP-Man biosynthesis, Fru-6P => GDP-Man (module M01000, complete in this genome)
Step 1: D-Fructose 6-phosphate <=> D-Mannose 6-phosphate. D-Mannose 6-phosphate <=> D-Fructose 6-phosphate (R00772, EC 5.3.1.8). Catalysed by mannose-1-phosphate guanylyltransferase / mannose-6-phosphate isomerase: Hhal_1538.
Step 2: D-Mannose 6-phosphate <=> D-Mannose 1-phosphate (R01818, EC 5.4.2.8). Catalysed by phosphomannomutase / phosphoglucomutase: Hhal_2297.
Step 3: D-Mannose 1-phosphate => GDP-mannose. GTP + D-Mannose 1-phosphate <=> Diphosphate + GDP-mannose (R00885, EC 2.7.7.13). Catalysed by mannose-1-phosphate guanylyltransferase / mannose-6-phosphate isomerase: Hhal_1538.

UDP-GlcA/GalA biosynthesis, UDP-Glc => UDP-GlcA => UDP-GalA (module M00999, complete in this genome)
Step 1: UDP-glucose => UDP-glucuronate. UDP-glucose + H2O + 2 NAD+ <=> UDP-glucuronate + 2 NADH + 2 H+ (R00286, EC 1.1.1.22). Catalysed by UDPglucose 6-dehydrogenase: Hhal_2178.
Step 2: UDP-glucuronate <=> UDP-D-galacturonate (R01385, EC 5.1.3.6). Catalysed by UDP-glucuronate 4-epimerase: Hhal_2179.

ADP-LDmanHep biosynthesis, sedoheptulose-7P => ADP-LDmanHep (module M00064, partly present)
Step 1: Sedoheptulose 7-phosphate <=> D-glycero-beta-D-manno-Heptose 7-phosphate (R05645, EC 5.3.1.28). Catalysed by D-sedoheptulose 7-phosphate isomerase: Hhal_2104.
Step 2: D-glycero-beta-D-manno-Heptose 7-phosphate => D-glycero-beta-D-manno-Heptose 1,7-bisphosphate. ATP + D-glycero-beta-D-manno-Heptose 7-phosphate <=> ADP + D-glycero-beta-D-manno-Heptose 1,7-bisphosphate (R05646, EC 2.7.1.167). Catalysed by D-beta-D-heptose 7-phosphate kinase / D-beta-D-heptose 1-phosphate adenosyltransferase: Hhal_2261.
Step 3: D-glycero-beta-D-manno-Heptose 1,7-bisphosphate => D-glycero-beta-D-manno-Heptose 1-phosphate. D-glycero-beta-D-manno-Heptose 1,7-bisphosphate + H2O <=> D-glycero-beta-D-manno-Heptose 1-phosphate + Orthophosphate (R05647, EC 3.1.3.82). Catalysed by D-glycero-D-manno-heptose 1,7-bisphosphate phosphatase: Hhal_1222.
Step 4: D-glycero-beta-D-manno-Heptose 1-phosphate => ADP-D-glycero-beta-D-manno-heptose. ATP + D-glycero-beta-D-manno-Heptose 1-phosphate <=> Diphosphate + ADP-D-glycero-beta-D-manno-heptose (R05644, EC 2.7.7.70). Catalysed by D-beta-D-heptose 7-phosphate kinase / D-beta-D-heptose 1-phosphate adenosyltransferase: Hhal_2261.
Step 5: ADP-D-glycero-beta-D-manno-heptose => ADP-L-glycero-beta-D-manno-heptose. Reaction R05176. No gene is listed for this step.

GDP-DDmanHep biosynthesis, sedoheptulose-7P => GDP-DDmanHep (module M01028, partly present)
Step 1: Sedoheptulose 7-phosphate <=> D-glycero-alpha-D-manno-Heptose 7-phosphate (R09769, EC 5.3.1.28). Catalysed by D-sedoheptulose 7-phosphate isomerase: Hhal_2104.
Step 2: D-glycero-alpha-D-manno-Heptose 7-phosphate => D-glycero-alpha-D-manno-Heptose 1,7-bisphosphate. Reaction R09770. No gene is listed for this step.
Step 3: D-glycero-alpha-D-manno-Heptose 1,7-bisphosphate => D-glycero-alpha-D-manno-Heptose 1-phosphate. D-glycero-alpha-D-manno-Heptose 1,7-bisphosphate + H2O <=> D-glycero-alpha-D-manno-Heptose 1-phosphate + Orthophosphate (R09771, EC 3.1.3.83). Catalysed by D-glycero-D-manno-heptose 1,7-bisphosphate phosphatase: Hhal_1222.
Step 4: D-glycero-alpha-D-manno-Heptose 1-phosphate => GDP-D-glycero-alpha-D-manno-heptose. Reaction R09772. No gene is listed for this step.

Further reactions
* CDP-4-dehydro-6-deoxy-D-glucose => CDP-4-dehydro-3,6-dideoxy-D-glucose. CDP-4-dehydro-3,6-dideoxy-D-glucose + NAD+ + H2O <=> CDP-4-dehydro-6-deoxy-D-glucose + NADH + H+ (R03391, EC 1.17.1.1). Catalysed by CDP-4-dehydro-6-deoxyglucose reductase, E3: Hhal_2281.
* CDP-4-dehydro-6-deoxy-D-glucose => CDP-4-dehydro-3,6-dideoxy-D-glucose. CDP-4-dehydro-3,6-dideoxy-D-glucose + NADP+ + H2O <=> CDP-4-dehydro-6-deoxy-D-glucose + NADPH + H+ (R03392, EC 1.17.1.1). Catalysed by CDP-4-dehydro-6-deoxyglucose reductase, E3: Hhal_2281.
* GDP-4-dehydro-6-deoxy-D-mannose => GDP-4-amino-4,6-dideoxy-alpha-D-mannose. GDP-4-amino-4,6-dideoxy-alpha-D-mannose + 2-Oxoglutarate <=> GDP-4-dehydro-6-deoxy-D-mannose + L-Glutamate (R10460, EC 2.6.1.102). Catalysed by perosamine synthetase: Hhal_1567.
* UDP-glucose <=> UDP-alpha-D-galactose (R00291, EC 5.1.3.2). Catalysed by UDP-glucose 4-epimerase: Hhal_0769, Hhal_1537.
* D-Glucose 1-phosphate => ADP-glucose. ATP + D-Glucose 1-phosphate <=> Diphosphate + ADP-glucose (R00948, EC 2.7.7.27). Catalysed by glucose-1-phosphate adenylyltransferase: Hhal_1106, Hhal_1864.
* alpha-D-Glucose 6-phosphate <=> D-Fructose 6-phosphate (R13199, EC 5.3.1.9). Catalysed by glucose-6-phosphate isomerase: Hhal_2177.
* N-Acetyl-D-glucosamine => N-Acetyl-alpha-D-glucosamine 1-phosphate. N-Acetyl-D-glucosamine + ATP <=> N-Acetyl-alpha-D-glucosamine 1-phosphate + ADP (R08968, EC 2.7.1.162, 2.7.1.-). Catalysed by N-acetylmuramate 1-kinase: Hhal_1019.

Modules complete in this genome
* CMP-KDO biosynthesis, ribulose-5P => CMP-KDO (M00063)
* UDP-Glc biosynthesis, Glc => UDP-Glc (M00549)
* UDP-GlcNAc biosynthesis, prokaryotes, Fru-6P => UDP-GlcNAc (M00909)
* UDP-MurNAc biosynthesis, Fru-6P => UDP-MurNAc (M00995)
* UDP-GlcA/GalA biosynthesis, UDP-Glc => UDP-GlcA => UDP-GalA (M00999)
* UDP-MurNAc biosynthesis, anhMurNAc => UDP-MurNAc (M00996)
* GDP-Man biosynthesis, Fru-6P => GDP-Man (M01000)
